Path2Models BMID000000140934: Thiamine metabolism
Organism: Robiginitalea biformata (strain ATCC BAA-864 / HTCC2501 / KCTC 12146)
7 reactions and 7 genes.
The model assigns no subsystems; reactions are grouped by the KEGG pathway of their KEGG reaction, so a group may be only a fragment of its pathway. Arrows are two-way because the pipeline did not curate directions.

1. L-cysteine:[ThiI] sulfurtransferase (MNXR48815_i), EC 2.8.1.7
   L-cysteine zwitterion + [Enzyme]-cysteine ⇌ L-alanine zwitterion + [Enzyme]-S-sulfanylcysteine  (intracellular)
   Genes: RB2501_05930 or RB2501_06270 or RB2501_11767

2. 1-Deoxy-D-xylulose-5-phosphate pyruvate-lyase (carboxylating) (MNXR1819_i), EC 2.2.1.7
   H(+) + pyruvate + D-glyceraldehyde 3-phosphate ⇌ CO(2) + 1-deoxy-D-xylulose 5-phosphate(2-)  (intracellular)
   Genes: RB2501_05630 or MetaCyc_GH7G_473_MONOMER

3. 2-(2-carboxy-4-methylthiazol-5-yl)ethyl phosphate isomerase (MNXR19154_i), EC 5.3.99.10
   2-(2-carboxy-4-methylthiazol-5-yl)ethyl phosphate ⇌ (R,Z)- 2-(2-carboxy-4-methylthiazol-5(2H)-ylidene)ethyl phosphate  (intracellular)

4. 2-methyl-4-amino-5-hydroxymethylpyrimidine-diphosphate:4-methyl-5-(2-phosphoethyl)-thiazole 2-methyl-4-aminopyridine-5-methenyltransferase (MNXR55960_i), EC 2.5.1.3
   H(+) + 2-Methyl-4-amino-5-hydroxymethylpyrimidine diphosphate + 4-methyl-5-(2-phosphonatooxyethyl)thiazole(2-) ⇌ diphosphate(3-) + thiamine(1+) monophosphate(2-)  (intracellular)

5. ATP:thiamin-phosphate phosphotransferase (MNXR55959_i), EC 2.7.4.16
   ATP + thiamine(1+) monophosphate(2-) ⇌ ADP + Thiamine diphosphate  (intracellular)
   Genes: RB2501_05895 or MetaCyc_GH7G_526_MONOMER

6. Thiamin diphosphate phosphohydrolase (MNXR55934_i), EC 3.6.1.15
   H2O + Thiamine diphosphate ⇌ H(+) + thiamine(1+) monophosphate(2-) + phosphate  (intracellular)
   Genes: RB2501_05895

7. ATP:4-methyl-5-(2-hydroxyethyl)-thiazole 2-phosphotransferase (MNXR2946_i), EC 2.7.1.50
   H(+) + ADP + 4-methyl-5-(2-phosphonatooxyethyl)thiazole(2-) ⇌ ATP + 5-(2-hydroxyethyl)-4-methylthiazole  (intracellular)

Genes: RB2501_05895, MetaCyc_GH7G_526_MONOMER, RB2501_05930, RB2501_06270, RB2501_11767, RB2501_05630, MetaCyc_GH7G_473_MONOMER